# Chloroalkane and chloroalkene degradation - Sphingopyxis sp. YF1
KEGG pathway spyf00625
Organism: Sphingopyxis sp. YF1 (Prokaryotes > Bacteria > Alphaproteobacteria > Sphingopyxis)
Derived from the reference map by orthology, which does not show that the pathway is active here.
Class: Metabolism > Xenobiotics biodegradation and metabolism

[Reactions]
- 1,2-Dichloroethane => 2-Chloroethanol. 1,2-Dichloroethane + H2O <=> 2-Chloroethanol + Hydrochloric acid (R05284, EC 3.8.1.5). Catalysed by haloalkane dehalogenase: EAO27_12130.
- Chloroacetaldehyde => Chloroacetic acid. Chloroacetaldehyde + NAD+ + H2O <=> Chloroacetic acid + NADH + H+ (R05286, EC 1.2.1.3). Catalysed by aldehyde dehydrogenase (NAD+): EAO27_09260, EAO27_09425, EAO27_13075, EAO27_15325.
- trans-1,3-Dichloropropene => trans-3-Chloro-2-propene-1-ol. trans-1,3-Dichloropropene + H2O <=> trans-3-Chloro-2-propene-1-ol + Hydrochloric acid (R05367, EC 3.8.1.5). Catalysed by haloalkane dehalogenase: EAO27_12130.
- trans-3-Chloro-2-propene-1-ol => trans-3-Chloroallyl aldehyde. trans-3-Chloro-2-propene-1-ol + NAD+ <=> trans-3-Chloroallyl aldehyde + NADH + H+ (R05233, EC 1.1.1.1). Catalysed by S-(hydroxymethyl)glutathione dehydrogenase / alcohol dehydrogenase: EAO27_13300, EAO27_18975; alcohol dehydrogenase, propanol-preferring: EAO27_19975.
- trans-3-Chloroallyl aldehyde => trans-3-Chloroacrylic acid. trans-3-Chloroallyl aldehyde + H2O <=> trans-3-Chloroacrylic acid + 2 H+ (R05237, EC 1.2.1.3). Catalysed by aldehyde dehydrogenase (NAD+): EAO27_09260, EAO27_09425, EAO27_13075, EAO27_15325.
- cis-1,3-Dichloropropene => cis-3-Chloro-2-propene-1-ol. cis-1,3-Dichloropropene + H2O <=> cis-3-Chloro-2-propene-1-ol + Hydrochloric acid (R05368, EC 3.8.1.5). Catalysed by haloalkane dehalogenase: EAO27_12130.
- cis-3-Chloro-2-propene-1-ol => cis-3-Chloroallyl aldehyde. cis-3-Chloro-2-propene-1-ol + NAD+ <=> cis-3-Chloroallyl aldehyde + NADH + H+ (R05234, EC 1.1.1.1). Catalysed by S-(hydroxymethyl)glutathione dehydrogenase / alcohol dehydrogenase: EAO27_13300, EAO27_18975; alcohol dehydrogenase, propanol-preferring: EAO27_19975.
- cis-3-Chloroallyl aldehyde => cis-3-Chloroacrylic acid. cis-3-Chloroallyl aldehyde + H2O <=> cis-3-Chloroacrylic acid + 2 H+ (R05238, EC 1.2.1.3). Catalysed by aldehyde dehydrogenase (NAD+): EAO27_09260, EAO27_09425, EAO27_13075, EAO27_15325.

[Other genes on the map]
- EAO27_17085
